Amino sugar and nucleotide sugar metabolism in Eubacterium sp. CAG:841
Subsystem of 1262894.0 (lanl/friendlyNets), a genome-scale metabolic model of Eubacterium sp. CAG:841. It holds 11 reactions and 7 genes.
The model file names no subsystems; reactions are grouped by the subsystem or pathway that their identifiers have in BiGG, VMH, KEGG or MetaCyc, so a group may be only a fragment of its pathway.

reaction | equation | compartment | EC | gene rule | PMID
N-Acetyl-D-glucosamine-6-phosphate amidohydrolase | N-Acetyl-D-glucosamine 6-phosphate + H2O ⇌ Acetate + D-Glucosamine phosphate | cytosol | 3.5.1.25 | CDE17851.1 | -
D-glucosamine-6-phosphate aminohydrolase (ketol isomerizing) | H2O + D-Glucosamine phosphate → NH3 + D-fructose-6-phosphate | cytosol | 3.5.99.6 | CDE20012.1 | -
D-Glucosamine 1-phosphate 1,6-phosphomutase | D-Glucosamine1-phosphate ⇌ D-Glucosamine phosphate | cytosol | 5.4.2.10 | CDE17987.1 | -
UDP-N-acetylmuramate:NADP+ oxidoreductase | NADP + UDP-MurNAc ⇌ UDP-N-acetylglucosamine enolpyruvate + NADPH + H+ | cytosol | 1.1.1.158, 1.3.1.98 | CDE19331.1 | -
Acetyl-CoA:D-glucosamine-1-phosphate N-acetyltransferase | D-Glucosamine1-phosphate + Acetyl-CoA → N-Acetyl-D-glucosamine1-phosphate + CoA + H+ | cytosol | 2.3.1.157 | CDE17984.1 | -
UTP:N-acetyl-alpha-D-glucosamine-1-phosphate uridylyltransferase | UTP + N-Acetyl-D-glucosamine1-phosphate → PPi + UDP-N-acetylglucosamine | cytosol | 2.7.7.23 | CDE17984.1 | -
UDP-N-acetyl-D-glucosamine 2-epimerase | H2O + UDP-N-acetylglucosamine → N-Acetyl-D-mannosamine + UDP | cytosol | 3.2.1.183, 5.1.3.14 | CDE18630.1 | -
UDP-N-acetyl-D-glucosamine 2-epimerase | UDP-N-acetylglucosamine ⇌ UDP-N-acetyl-D-mannosamine | cytosol | 5.1.3.14 | CDE18630.1 | -
Phosphoenolpyruvate:UDP-N-acetyl-D-glucosamine 1-carboxyvinyl-transferase | UDP-N-acetylglucosamine + Phosphoenolpyruvate → Phosphate + UDP-N-acetylglucosamine enolpyruvate | cytosol | 2.5.1.7 | CDE18289.1 | -
UDP-N-acetyl-D-glucosamine 4-epimerase | UDP-N-acetylglucosamine → UDP-N-acetyl-D-galactosamine | cytosol | 5.1.3.2, 5.1.3.7 | - | -
N-Acetyl-D-glucosamine 1-phosphate 1,6-phosphomutase | N-Acetyl-D-glucosamine 6-phosphate → N-Acetyl-D-glucosamine1-phosphate | cytosol | 5.4.2.3 | - | -